Lactobacillus capillatus DSM 19910 (Tjmoutinho/Lactobacillus): Retinol metabolism
Organism: Liquorilactobacillus capillatus DSM 19910
4 reactions and 2 genes.
The model file names no subsystems; reactions are grouped by the subsystem or pathway that their identifiers have in BiGG, VMH, KEGG or MetaCyc, so a group may be only a fragment of its pathway.

reaction | equation | compartment | EC | gene rule | PMID
rxn01701_c: Palmitoyl-CoA:retinol O-acyltransferase | Palmitoyl-CoA + Retinol <=> CoA + Retinol palmitate | cytosol | 2.3.1.76 | 1423731_._3_._peg_._273 | -
rxn06160_c: Acyl-CoA:retinol O-acyltransferase | Retinol + Acyl-CoA <=> CoA + H+ + Retinyl ester | cytosol | 2.3.1.76 | 1423731_._3_._peg_._273 | -
rxn01530_c: Retinol:NAD+ oxidoreductase | NAD + Retinol <=> NADH + H+ + Retinal | cytosol | 1.1.1.1, 1.1.1.105 | 1423731_._3_._peg_._1851 | -
rxn11892_c: Palmitoyl-CoA:retinol O-acyltransferase | Palmitoyl-CoA + 11-cis-Retinol <=> CoA + 11-cis-Retinyl palmitate | cytosol | 2.3.1.76 | 1423731_._3_._peg_._273 | -